A KEGG organism pathway
Organism: Acidithiobacillus sp. M4-SHS-6 (Prokaryotes > Bacteria > other Pseudomonadota > Acidithiobacillus)
Projected from a reference pathway through KEGG orthologs, so not all of it need apply to this organism.
Only part of this genome's gene assignments is listed here.

## Reactions
* L-Alanine <=> D-Alanine (R00401, EC 5.1.1.1). Catalysed by alanine racemase: alr (ACJU26_13465).
* D-Glutamate => UDP-N-acetylmuramoyl-L-alanyl-D-glutamate. ATP + UDP-N-acetylmuramoyl-L-alanine + D-Glutamate <=> ADP + Orthophosphate + UDP-N-acetylmuramoyl-L-alanyl-D-glutamate (R02783, EC 6.3.2.9). Catalysed by UDP-N-acetylmuramoylalanine--D-glutamate ligase: murD (ACJU26_14680).
* L-Glutamate <=> D-Glutamate (R00260, EC 5.1.1.3). Catalysed by glutamate racemase: murI (ACJU26_13580).
* LL-2,6-Diaminoheptanedioate <=> meso-2,6-Diaminoheptanedioate (R02735, EC 5.1.1.7). Catalysed by diaminopimelate epimerase: dapF (ACJU26_13305).

Name of this pathway: D-Amino acid metabolism - Acidithiobacillus sp. M4-SHS-6
KEGG pathway acms00470
Class: Metabolism > Metabolism of other amino acids
